A KEGG organism pathway
Organism: Corynebacterium sanguinis (Prokaryotes > Bacteria > Actinomycetota > Corynebacterium)
The steps and any description are KEGG's general ones. This genome's genes are matched to them by orthology.

## Reaction sequence 1
(1) Pyruvate => (S)-2-Acetolactate. (S)-2-Acetolactate + CO2 <=> 2 Pyruvate (R00226, EC 2.2.1.6). Catalysed by acetolactate synthase I/II/III large subunit: E3227_00540, E3227_10205; acetolactate synthase I/III small subunit: ilvN (E3227_10200).
(2) (S)-2-Acetolactate <=> 3-Hydroxy-3-methyl-2-oxobutanoic acid (R05071, EC 1.1.1.86). Catalysed by ketol-acid reductoisomerase: ilvC (E3227_10195).
(3) 3-Hydroxy-3-methyl-2-oxobutanoic acid => (R)-2,3-Dihydroxy-3-methylbutanoate. (R)-2,3-Dihydroxy-3-methylbutanoate + NADP+ <=> 3-Hydroxy-3-methyl-2-oxobutanoic acid + NADPH + H+ (R04440, EC 1.1.1.86). Catalysed by ketol-acid reductoisomerase: ilvC.
- Alternative to steps 2-3: (S)-2-Acetolactate => (R)-2,3-Dihydroxy-3-methylbutanoate. (R)-2,3-Dihydroxy-3-methylbutanoate + NADP+ <=> (S)-2-Acetolactate + NADPH + H+ (R04439, EC 1.1.1.86). Catalysed by ketol-acid reductoisomerase: ilvC.
(4) (R)-2,3-Dihydroxy-3-methylbutanoate => 3-Methyl-2-oxobutanoic acid. (R)-2,3-Dihydroxy-3-methylbutanoate <=> 3-Methyl-2-oxobutanoic acid + H2O (R04441, EC 4.2.1.9). Catalysed by dihydroxy-acid dehydratase: ilvD (E3227_10220).
(5) 3-Methyl-2-oxobutanoic acid <=> L-Valine. L-Valine + 2-Oxoglutarate <=> 3-Methyl-2-oxobutanoic acid + L-Glutamate (R01214, EC 2.6.1.42). Catalysed by branched-chain amino acid aminotransferase: E3227_07400.
(6) New starting compound: 2-Oxobutanoate => (S)-2-Aceto-2-hydroxybutanoate. Pyruvate + 2-Oxobutanoate <=> (S)-2-Aceto-2-hydroxybutanoate + CO2 (R08648, EC 2.2.1.6). Catalysed by acetolactate synthase I/II/III large subunit: E3227_00540, E3227_10205; acetolactate synthase I/III small subunit: ilvN.
(7) (S)-2-Aceto-2-hydroxybutanoate <=> (R)-3-Hydroxy-3-methyl-2-oxopentanoate (R05069, EC 1.1.1.86). Catalysed by ketol-acid reductoisomerase: ilvC.
(8) (R)-3-Hydroxy-3-methyl-2-oxopentanoate => (R)-2,3-Dihydroxy-3-methylpentanoate. (R)-2,3-Dihydroxy-3-methylpentanoate + NADP+ <=> (R)-3-Hydroxy-3-methyl-2-oxopentanoate + NADPH + H+ (R05068, EC 1.1.1.86). Catalysed by ketol-acid reductoisomerase: ilvC.
(9) (R)-2,3-Dihydroxy-3-methylpentanoate => (S)-3-Methyl-2-oxopentanoic acid. (R)-2,3-Dihydroxy-3-methylpentanoate <=> (S)-3-Methyl-2-oxopentanoic acid + H2O (R05070, EC 4.2.1.9). Catalysed by dihydroxy-acid dehydratase: ilvD.
(10) (S)-3-Methyl-2-oxopentanoic acid <=> L-Isoleucine. L-Isoleucine + 2-Oxoglutarate <=> (S)-3-Methyl-2-oxopentanoic acid + L-Glutamate (R02199, EC 2.6.1.42). Catalysed by branched-chain amino acid aminotransferase: E3227_07400.

## Reaction sequence 2
(1) L-Aspartate => 4-Phospho-L-aspartate. ATP + L-Aspartate <=> ADP + 4-Phospho-L-aspartate (R00480, EC 2.7.2.4). Catalysed by aspartate kinase: E3227_03365.
(2) 4-Phospho-L-aspartate => L-Aspartate 4-semialdehyde. L-Aspartate 4-semialdehyde + Orthophosphate + NADP+ <=> 4-Phospho-L-aspartate + NADPH + H+ (R02291, EC 1.2.1.11). Catalysed by aspartate-semialdehyde dehydrogenase: E3227_03360.
(3) L-Aspartate 4-semialdehyde => (2S,4S)-4-Hydroxy-2,3,4,5-tetrahydrodipicolinate. L-Aspartate 4-semialdehyde + Pyruvate <=> (2S,4S)-4-Hydroxy-2,3,4,5-tetrahydrodipicolinate + H2O (R10147, EC 4.3.3.7). Catalysed by 4-hydroxy-tetrahydrodipicolinate synthase: dapA (E3227_08305).
(4) (2S,4S)-4-Hydroxy-2,3,4,5-tetrahydrodipicolinate => 2,3,4,5-Tetrahydrodipicolinate. 2,3,4,5-Tetrahydrodipicolinate + NAD+ + H2O <=> (2S,4S)-4-Hydroxy-2,3,4,5-tetrahydrodipicolinate + NADH + H+ (R04198, EC 1.17.1.8). Catalysed by 4-hydroxy-tetrahydrodipicolinate reductase: E3227_08295. Alternatively: 2,3,4,5-Tetrahydrodipicolinate + NADP+ + H2O <=> (2S,4S)-4-Hydroxy-2,3,4,5-tetrahydrodipicolinate + NADPH + H+ (R04199, EC 1.17.1.8). Catalysed by 4-hydroxy-tetrahydrodipicolinate reductase: E3227_08295.
(5) 2,3,4,5-Tetrahydrodipicolinate => N-Succinyl-2-L-amino-6-oxoheptanedioate. Succinyl-CoA + 2,3,4,5-Tetrahydrodipicolinate + H2O <=> CoA + N-Succinyl-2-L-amino-6-oxoheptanedioate (R04365, EC 2.3.1.117). Catalysed by 2,3,4,5-tetrahydropyridine-2,6-dicarboxylate N-succinyltransferase: dapD (E3227_10790).
(6) N-Succinyl-2-L-amino-6-oxoheptanedioate => N-Succinyl-LL-2,6-diaminoheptanedioate. N-Succinyl-LL-2,6-diaminoheptanedioate + 2-Oxoglutarate <=> N-Succinyl-2-L-amino-6-oxoheptanedioate + L-Glutamate (R04475, EC 2.6.1.17). Catalysed by acetylornithine/N-succinyldiaminopimelate aminotransferase: E3227_09670.
(7) N-Succinyl-LL-2,6-diaminoheptanedioate => LL-2,6-Diaminoheptanedioate. N-Succinyl-LL-2,6-diaminoheptanedioate + H2O <=> Succinate + LL-2,6-Diaminoheptanedioate (R02734, EC 3.5.1.18). Catalysed by succinyl-diaminopimelate desuccinylase: E3227_10770.
(8) LL-2,6-Diaminoheptanedioate <=> meso-2,6-Diaminoheptanedioate (R02735, EC 5.1.1.7). Catalysed by diaminopimelate epimerase: E3227_08440.
(9) meso-2,6-Diaminoheptanedioate => L-Lysine. meso-2,6-Diaminoheptanedioate <=> L-Lysine + CO2 (R00451, EC 4.1.1.20). Catalysed by diaminopimelate decarboxylase: E3227_09985, lysA (E3227_10515).

## Reaction sequence 3 (genes listed for only part of it)
(1) L-Aspartate => 4-Phospho-L-aspartate. Reaction R00480 (E3227_03365), as in step 1 of reaction sequence 2.
(2) 4-Phospho-L-aspartate => L-Aspartate 4-semialdehyde. Reaction R02291 (E3227_03360), as in step 2 of reaction sequence 2.
(3) L-Aspartate 4-semialdehyde => L-Homoserine. L-Homoserine + NAD+ <=> L-Aspartate 4-semialdehyde + NADH + H+ (R01773, EC 1.1.1.3). Catalysed by homoserine dehydrogenase: E3227_10510. Alternatively: L-Homoserine + NADP+ <=> L-Aspartate 4-semialdehyde + NADPH + H+ (R01775, EC 1.1.1.3). Catalysed by homoserine dehydrogenase: E3227_10510.
(4) L-Homoserine => O-Succinyl-L-homoserine. Succinyl-CoA + L-Homoserine <=> CoA + O-Succinyl-L-homoserine (R01777, EC 2.3.1.46). Catalysed by homoserine O-acetyltransferase/O-succinyltransferase: E3227_01920.
(5) O-Succinyl-L-homoserine => L-Cystathionine. O-Succinyl-L-homoserine + L-Cysteine <=> L-Cystathionine + Succinate (R03260, EC 2.5.1.48). Catalysed by cystathionine gamma-synthase: E3227_06390.
(6) From the product of step 3: L-Homoserine => O-Phospho-L-homoserine. ATP + L-Homoserine <=> ADP + O-Phospho-L-homoserine (R01771, EC 2.7.1.39). Catalysed by homoserine kinase: E3227_10505.
(7) O-Phospho-L-homoserine => L-Cystathionine. Reaction R13363. No gene is listed for this step.
(8) L-Cystathionine => L-Homocysteine. L-Cystathionine + H2O <=> L-Homocysteine + Ammonia + Pyruvate (R01286, EC 4.4.1.13). Catalysed by cysteine-S-conjugate beta-lyase: E3227_06890.
(9) L-Homocysteine => L-Methionine. 5-Methyltetrahydropteroyltri-L-glutamate + L-Homocysteine <=> Tetrahydropteroyltri-L-glutamate + L-Methionine (R04405, EC 2.1.1.14). Catalysed by 5-methyltetrahydropteroyltriglutamate--homocysteine methyltransferase: metE (E3227_03925).

## Reaction sequence 4
(1) 5-Phospho-alpha-D-ribose 1-diphosphate => 1-(5-Phospho-D-ribosyl)-ATP. 1-(5-Phospho-D-ribosyl)-ATP + Diphosphate <=> ATP + 5-Phospho-alpha-D-ribose 1-diphosphate (R01071, EC 2.4.2.17). Catalysed by ATP phosphoribosyltransferase: E3227_09320.
(2) 1-(5-Phospho-D-ribosyl)-ATP => Phosphoribosyl-AMP. 1-(5-Phospho-D-ribosyl)-ATP + H2O <=> Phosphoribosyl-AMP + Diphosphate (R04035, EC 3.6.1.31). Catalysed by phosphoribosyl-ATP pyrophosphohydrolase: E3227_09315.
(3) Phosphoribosyl-AMP => 5-(5-Phospho-D-ribosylaminoformimino)-1-(5-phosphoribosyl)-imidazole-4-carboxamide. Phosphoribosyl-AMP + H2O <=> 5-(5-Phospho-D-ribosylaminoformimino)-1-(5-phosphoribosyl)-imidazole-4-carboxamide (R04037, EC 3.5.4.19). Catalysed by phosphoribosyl-AMP cyclohydrolase: hisI (E3227_07815).
(4) 5-(5-Phospho-D-ribosylaminoformimino)-1-(5-phosphoribosyl)-imidazole-4-carboxamide <=> N-(5'-Phospho-D-1'-ribulosylformimino)-5-amino-1-(5''-phospho-D-ribosyl)-4-imidazolecarboxamide (R04640, EC 5.3.1.16). Catalysed by phosphoribosyl isomerase A: priA (E3227_07800).
(5) N-(5'-Phospho-D-1'-ribulosylformimino)-5-amino-1-(5''-phospho-D-ribosyl)-4-imidazolecarboxamide => D-erythro-1-(Imidazol-4-yl)glycerol 3-phosphate. N-(5'-Phospho-D-1'-ribulosylformimino)-5-amino-1-(5''-phospho-D-ribosyl)-4-imidazolecarboxamide + L-Glutamine <=> D-erythro-1-(Imidazol-4-yl)glycerol 3-phosphate + 1-(5'-Phosphoribosyl)-5-amino-4-imidazolecarboxamide + L-Glutamate (R04558, EC 4.3.2.10). Catalysed by imidazole glycerol-phosphate synthase subunit HisF: hisF (E3227_07810); imidazole glycerol-phosphate synthase subunit HisH: hisH (E3227_07795).
(6) D-erythro-1-(Imidazol-4-yl)glycerol 3-phosphate => 3-(Imidazol-4-yl)-2-oxopropyl phosphate. D-erythro-1-(Imidazol-4-yl)glycerol 3-phosphate <=> 3-(Imidazol-4-yl)-2-oxopropyl phosphate + H2O (R03457, EC 4.2.1.19). Catalysed by imidazoleglycerol-phosphate dehydratase: hisB (E3227_07780).
(7) 3-(Imidazol-4-yl)-2-oxopropyl phosphate => L-Histidinol phosphate. L-Histidinol phosphate + 2-Oxoglutarate <=> 3-(Imidazol-4-yl)-2-oxopropyl phosphate + L-Glutamate (R03243, EC 2.6.1.9). Catalysed by histidinol-phosphate aminotransferase: E3227_03530, E3227_07775.
(8) L-Histidinol phosphate => L-Histidinol. L-Histidinol phosphate + H2O <=> L-Histidinol + Orthophosphate (R03013, EC 3.1.3.15). Catalysed by histidinol-phosphatase: hisN (E3227_01235).
(9) L-Histidinol => L-Histidinal. L-Histidinol + NAD+ <=> L-Histidinal + NADH + H+ (R03012, EC 1.1.1.23). Catalysed by histidinol dehydrogenase: hisD (E3227_07770).
(10) L-Histidinal => L-Histidine. L-Histidinal + H2O + NAD+ <=> L-Histidine + NADH + H+ (R01163, EC 1.1.1.23). Catalysed by histidinol dehydrogenase: hisD.

## Reaction sequence 5
(1) Chorismate => Anthranilate. Chorismate + Ammonia <=> Anthranilate + Pyruvate + H2O (R00985, EC 4.1.3.27). Catalysed by anthranilate synthase component I: E3227_04185; anthranilate synthase component II: E3227_04180. Alternatively: Chorismate + L-Glutamine <=> Anthranilate + Pyruvate + L-Glutamate (R00986, EC 4.1.3.27). Catalysed by anthranilate synthase component I: E3227_04185; anthranilate synthase component II: E3227_04180.
(2) Anthranilate => N-(5-Phospho-D-ribosyl)anthranilate. N-(5-Phospho-D-ribosyl)anthranilate + Diphosphate <=> Anthranilate + 5-Phospho-alpha-D-ribose 1-diphosphate (R01073, EC 2.4.2.18). Catalysed by anthranilate phosphoribosyltransferase: trpD (E3227_04175).
(3) N-(5-Phospho-D-ribosyl)anthranilate <=> 1-(2-Carboxyphenylamino)-1-deoxy-D-ribulose 5-phosphate (R03509, EC 5.3.1.24). Catalysed by indole-3-glycerol phosphate synthase / phosphoribosylanthranilate isomerase: trpCF (E3227_04170); phosphoribosyl isomerase A: priA.
(4) 1-(2-Carboxyphenylamino)-1-deoxy-D-ribulose 5-phosphate => Indoleglycerol phosphate. 1-(2-Carboxyphenylamino)-1-deoxy-D-ribulose 5-phosphate <=> Indoleglycerol phosphate + CO2 + H2O (R03508, EC 4.1.1.48). Catalysed by indole-3-glycerol phosphate synthase: E3227_07830; indole-3-glycerol phosphate synthase / phosphoribosylanthranilate isomerase: trpCF.
(5) Indoleglycerol phosphate => L-Tryptophan. L-Serine + Indoleglycerol phosphate <=> L-Tryptophan + D-Glyceraldehyde 3-phosphate + H2O (R02722, EC 4.2.1.20). Catalysed by tryptophan synthase alpha chain: trpA (E3227_04160); tryptophan synthase beta chain: trpB (E3227_04165).

## Reaction sequence 6
(1) Glycerone phosphate <=> D-Glyceraldehyde 3-phosphate. D-Glyceraldehyde 3-phosphate <=> Glycerone phosphate (R01015, EC 5.3.1.1). Catalysed by triosephosphate isomerase (TIM): E3227_09075.
(2) D-Glyceraldehyde 3-phosphate <=> 3-Phospho-D-glyceroyl phosphate. D-Glyceraldehyde 3-phosphate + Orthophosphate + NAD+ <=> 3-Phospho-D-glyceroyl phosphate + NADH + H+ (R01061, EC 1.2.1.12). Catalysed by glyceraldehyde 3-phosphate dehydrogenase (phosphorylating): E3227_00430, gap (E3227_09065).
(3) 3-Phospho-D-glyceroyl phosphate <=> 3-Phospho-D-glycerate. ATP + 3-Phospho-D-glycerate <=> ADP + 3-Phospho-D-glyceroyl phosphate (R01512, EC 2.7.2.3). Catalysed by phosphoglycerate kinase: E3227_09070.
(4) 3-Phospho-D-glycerate <=> 2-Phospho-D-glycerate. 2-Phospho-D-glycerate <=> 3-Phospho-D-glycerate (R01518, EC 5.4.2.11). Catalysed by 2,3-bisphosphoglycerate-dependent phosphoglycerate mutase: E3227_02845.
(5) 2-Phospho-D-glycerate <=> Phosphoenolpyruvate. 2-Phospho-D-glycerate <=> Phosphoenolpyruvate + H2O (R00658, EC 4.2.1.11). Catalysed by enolase 1/2/3: E3227_07065.
(6) Phosphoenolpyruvate => Pyruvate. ATP + Pyruvate <=> ADP + Phosphoenolpyruvate (R00200, EC 2.7.1.40). Catalysed by pyruvate kinase: pyk (E3227_07840).

## Reaction sequence 7
(1) L-Glutamate => N-Acetyl-L-glutamate. Acetyl-CoA + L-Glutamate <=> CoA + N-Acetyl-L-glutamate (R00259, EC 2.3.1.1). Catalysed by glutamate N-acetyltransferase / amino-acid N-acetyltransferase: argJ (E3227_09680); N-acetylglutamate synthase: E3227_05345.
(2) N-Acetyl-L-glutamate => N-Acetyl-L-glutamate 5-phosphate. ATP + N-Acetyl-L-glutamate <=> ADP + N-Acetyl-L-glutamate 5-phosphate (R02649, EC 2.7.2.8). Catalysed by acetylglutamate kinase: argB (E3227_09675).
(3) N-Acetyl-L-glutamate 5-phosphate => N-Acetyl-L-glutamate 5-semialdehyde. N-Acetyl-L-glutamate 5-semialdehyde + Orthophosphate + NADP+ <=> N-Acetyl-L-glutamate 5-phosphate + NADPH + H+ (R03443, EC 1.2.1.38). Catalysed by N-acetyl-gamma-glutamyl-phosphate reductase: E3227_09685.
(4) N-Acetyl-L-glutamate 5-semialdehyde => N-Acetylornithine. N-Acetylornithine + 2-Oxoglutarate <=> N-Acetyl-L-glutamate 5-semialdehyde + L-Glutamate (R02283, EC 2.6.1.11). Catalysed by acetylornithine/N-succinyldiaminopimelate aminotransferase: E3227_09670.
(5) N-Acetylornithine => L-Ornithine. N-Acetylornithine + L-Glutamate <=> L-Ornithine + N-Acetyl-L-glutamate (R02282, EC 2.3.1.35). Catalysed by glutamate N-acetyltransferase / amino-acid N-acetyltransferase: argJ.

## Reaction sequence 8
(1) D-Fructose 6-phosphate + D-Glyceraldehyde 3-phosphate <=> D-Erythrose 4-phosphate + D-Xylulose 5-phosphate (R01067, EC 2.2.1.1). Catalysed by transketolase: E3227_09105.
(2) D-Erythrose 4-phosphate + D-Fructose 6-phosphate <=> Sedoheptulose 7-phosphate + D-Glyceraldehyde 3-phosphate. Sedoheptulose 7-phosphate + D-Glyceraldehyde 3-phosphate <=> D-Erythrose 4-phosphate + D-Fructose 6-phosphate (R08575, EC 2.2.1.2). Catalysed by transaldolase: tal (E3227_09100).
(3) Sedoheptulose 7-phosphate + D-Glyceraldehyde 3-phosphate <=> D-Ribose 5-phosphate + D-Xylulose 5-phosphate (R01641, EC 2.2.1.1). Catalysed by transketolase: E3227_09105.
(4) D-Xylulose 5-phosphate <=> D-Ribulose 5-phosphate. D-Ribulose 5-phosphate <=> D-Xylulose 5-phosphate (R01529, EC 5.1.3.1). Catalysed by ribulose-phosphate 3-epimerase: rpe (E3227_09015).
(5) D-Ribulose 5-phosphate <=> D-Ribose 5-phosphate. D-Ribose 5-phosphate <=> D-Ribulose 5-phosphate (R01056, EC 5.3.1.6). Catalysed by ribose 5-phosphate isomerase B: E3227_06415.

## Reaction sequence 9
(1) 3-Phospho-D-glycerate <=> 3-Phosphonooxypyruvate. 3-Phospho-D-glycerate + NAD+ <=> 3-Phosphonooxypyruvate + NADH + H+ (R01513, EC 1.1.1.95). Catalysed by D-3-phosphoglycerate dehydrogenase / 2-oxoglutarate reductase: E3227_10170.
(2) 3-Phosphonooxypyruvate <=> O-Phospho-L-serine. O-Phospho-L-serine + 2-Oxoglutarate <=> 3-Phosphonooxypyruvate + L-Glutamate (R04173, EC 2.6.1.52). Catalysed by phosphoserine aminotransferase: serC (E3227_00895).
(3) O-Phospho-L-serine => L-Serine. O-Phospho-L-serine + H2O <=> L-Serine + Orthophosphate (R00582, EC 3.1.3.3). Catalysed by phosphoserine phosphatase: serB (E3227_06130).

## Reaction sequence 10
(1) Oxaloacetate + Acetyl-CoA => Citrate. Citrate + CoA <=> Acetyl-CoA + H2O + Oxaloacetate (R00351, EC 2.3.3.1, 2.3.3.5). Catalysed by citrate synthase: E3227_00890; 2-methylcitrate synthase: E3227_01795.
(2) Citrate => Isocitrate. Citrate <=> cis-Aconitate + H2O (R01325, EC 4.2.1.3). Catalysed by aconitate hydratase A / 2-methylisocitrate dehydratase: acnA (E3227_09220). Then: Isocitrate <=> cis-Aconitate + H2O (R01900, EC 4.2.1.3). Catalysed by aconitate hydratase A / 2-methylisocitrate dehydratase: acnA. Alternatively: Citrate <=> Isocitrate (R01324, EC 4.2.1.3). Catalysed by aconitate hydratase A / 2-methylisocitrate dehydratase: acnA.
(3) Isocitrate => 2-Oxoglutarate. Isocitrate + NADP+ <=> Oxalosuccinate + NADPH + H+ (R01899, EC 1.1.1.42). Catalysed by isocitrate dehydrogenase: E3227_01900. Then: Oxalosuccinate <=> 2-Oxoglutarate + CO2 (R00268, EC 1.1.1.42). Catalysed by isocitrate dehydrogenase: E3227_01900. Alternatively: Isocitrate + NADP+ <=> 2-Oxoglutarate + CO2 + NADPH + H+ (R00267, EC 1.1.1.42). Catalysed by isocitrate dehydrogenase: E3227_01900.

## Reaction sequence 11
(1) L-Glutamate => L-Glutamyl 5-phosphate. ATP + L-Glutamate <=> ADP + L-Glutamyl 5-phosphate (R00239, EC 2.7.2.11). Catalysed by glutamate 5-kinase: E3227_06605.
(2) L-Glutamyl 5-phosphate => L-Glutamate 5-semialdehyde. L-Glutamate 5-semialdehyde + Orthophosphate + NADP+ <=> L-Glutamyl 5-phosphate + NADPH + H+ (R03313, EC 1.2.1.41). Catalysed by glutamate-5-semialdehyde dehydrogenase: E3227_06610.
(3) L-Glutamate 5-semialdehyde => (S)-1-Pyrroline-5-carboxylate. L-Glutamate 5-semialdehyde <=> (S)-1-Pyrroline-5-carboxylate + H2O (R03314). Non-enzymatic.
(4) (S)-1-Pyrroline-5-carboxylate => L-Proline. L-Proline + NADP+ <=> (S)-1-Pyrroline-5-carboxylate + NADPH + H+ (R01251, EC 1.5.1.2). Catalysed by pyrroline-5-carboxylate reductase: proC (E3227_02815).

## Reaction sequence 12
(1) Carbamoyl phosphate + L-Ornithine => L-Citrulline. Carbamoyl phosphate + L-Ornithine <=> Orthophosphate + L-Citrulline (R01398, EC 2.1.3.3). Catalysed by ornithine carbamoyltransferase: argF (E3227_09665).
(2) L-Citrulline + L-Aspartate => N-(L-Arginino)succinate. ATP + L-Citrulline + L-Aspartate <=> AMP + Diphosphate + N-(L-Arginino)succinate (R01954, EC 6.3.4.5). Catalysed by argininosuccinate synthase: E3227_09655.
(3) N-(L-Arginino)succinate => L-Arginine + Fumarate. N-(L-Arginino)succinate <=> Fumarate + L-Arginine (R01086, EC 4.3.2.1). Catalysed by argininosuccinate lyase: argH (E3227_09650).

## Reaction sequence 13
(1) L-Serine => O-Acetyl-L-serine. L-Serine + Acetyl-CoA <=> O-Acetyl-L-serine + CoA (R00586, EC 2.3.1.30). Catalysed by serine O-acetyltransferase: cysE (E3227_05970).
(2) O-Acetyl-L-serine + Hydrogen sulfide => L-Cysteine. O-Acetyl-L-serine + Hydrogen sulfide <=> L-Cysteine + Acetate (R00897, EC 2.5.1.47). Catalysed by cysteine synthase: cysK (E3227_05975).

## Reaction sequence 14 (genes listed for only part of it)
(1) Phosphoenolpyruvate + D-Erythrose 4-phosphate => 2-Dehydro-3-deoxy-D-arabino-heptonate 7-phosphate. Phosphoenolpyruvate + D-Erythrose 4-phosphate + H2O <=> 2-Dehydro-3-deoxy-D-arabino-heptonate 7-phosphate + Orthophosphate (R01826, EC 2.5.1.54). Catalysed by 3-deoxy-7-phosphoheptulonate synthase: E3227_07495.
(2) 2-Dehydro-3-deoxy-D-arabino-heptonate 7-phosphate => 3-Dehydroquinate. 2-Dehydro-3-deoxy-D-arabino-heptonate 7-phosphate <=> 3-Dehydroquinate + Orthophosphate (R03083, EC 4.2.3.4). Catalysed by 3-dehydroquinate synthase: E3227_08875.
(3) 3-Dehydroquinate => 3-Dehydroshikimate. 3-Dehydroquinate <=> 3-Dehydroshikimate + H2O (R03084, EC 4.2.1.10). Catalysed by 3-dehydroquinate dehydratase II: aroQ (E3227_08880).
(4) 3-Dehydroshikimate => Shikimate. Reaction R02413. No gene is listed for this step.
(5) Shikimate => Shikimate 3-phosphate. ATP + Shikimate <=> ADP + Shikimate 3-phosphate (R02412, EC 2.7.1.71). Catalysed by shikimate kinase: E3227_08870.
(6) Shikimate 3-phosphate => 5-O-(1-Carboxyvinyl)-3-phosphoshikimate. Phosphoenolpyruvate + Shikimate 3-phosphate <=> Orthophosphate + 5-O-(1-Carboxyvinyl)-3-phosphoshikimate (R03460, EC 2.5.1.19). Catalysed by 3-phosphoshikimate 1-carboxyvinyltransferase: aroA (E3227_01450).
(7) 5-O-(1-Carboxyvinyl)-3-phosphoshikimate => Chorismate. 5-O-(1-Carboxyvinyl)-3-phosphoshikimate <=> Chorismate + Orthophosphate (R01714, EC 4.2.3.5). Catalysed by chorismate synthase: aroC (E3227_08865).

## Reaction sequence 15
(1) Chorismate <=> Prephenate (R01715, EC 5.4.99.5). Catalysed by chorismate mutase: E3227_00685.
(2) Prephenate => Phenylpyruvate. Prephenate <=> Phenylpyruvate + H2O + CO2 (R01373, EC 4.2.1.51). Catalysed by prephenate dehydratase: pheA (E3227_04725).
(3) Phenylpyruvate => L-Phenylalanine. L-Phenylalanine + 2-Oxoglutarate <=> Phenylpyruvate + L-Glutamate (R00694, EC 2.6.1.9). Catalysed by histidinol-phosphate aminotransferase: E3227_03530, E3227_07775.

## Reaction sequence 16
(1) Chorismate => Prephenate. Reaction R01715 (E3227_00685), as in step 1 of reaction sequence 15.
(2) Prephenate => 3-(4-Hydroxyphenyl)pyruvate. Prephenate + NAD+ <=> 3-(4-Hydroxyphenyl)pyruvate + CO2 + NADH + H+ (R01728, EC 1.3.1.12). Catalysed by prephenate dehydrogenase: E3227_03500.
(3) 3-(4-Hydroxyphenyl)pyruvate => L-Tyrosine. L-Tyrosine + 2-Oxoglutarate <=> 3-(4-Hydroxyphenyl)pyruvate + L-Glutamate (R00734, EC 2.6.1.9). Catalysed by histidinol-phosphate aminotransferase: E3227_03530, E3227_07775.

## Reaction sequence 17 (genes listed for only part of it)
(1) Pyruvate => (R)-2-Methylmalate. Reaction R07399. No gene is listed for this step.
(2) (R)-2-Methylmalate => 2-Methylmaleate. (R)-2-Methylmalate <=> 2-Methylmaleate + H2O (R03896, EC 4.2.1.35). Catalysed by 3-isopropylmalate/(R)-2-methylmalate dehydratase large subunit: leuC (E3227_09955); 3-isopropylmalate/(R)-2-methylmalate dehydratase small subunit: leuD (E3227_09950).
(3) 2-Methylmaleate => D-erythro-3-Methylmalate. 2-Methylmaleate + H2O <=> D-erythro-3-Methylmalate (R03898, EC 4.2.1.35). Catalysed by 3-isopropylmalate/(R)-2-methylmalate dehydratase large subunit: leuC; 3-isopropylmalate/(R)-2-methylmalate dehydratase small subunit: leuD.
(4) D-erythro-3-Methylmalate => 2-Oxobutanoate. 2-Oxobutanoate + CO2 + NADH + H+ <=> D-erythro-3-Methylmalate + NAD+ (R00994, EC 1.1.1.85). Catalysed by 3-isopropylmalate dehydrogenase: E3227_10155.

## Reaction sequence 18 (genes listed for only part of it)
(1) D-Ribulose 5-phosphate + Formaldehyde <=> D-arabino-Hex-3-ulose 6-phosphate. Reaction R05338. No gene is listed for this step.
(2) D-arabino-Hex-3-ulose 6-phosphate <=> D-Fructose 6-phosphate. Reaction R05339. No gene is listed for this step.
(3) D-Fructose 6-phosphate <=> D-Fructose 1,6-bisphosphate. ATP + D-Fructose 6-phosphate <=> ADP + D-Fructose 1,6-bisphosphate (R00756, EC 2.7.1.11). Catalysed by ATP-dependent phosphofructokinase / diphosphate-dependent phosphofructokinase: E3227_10260.
(4) D-Fructose 1,6-bisphosphate <=> D-Glyceraldehyde 3-phosphate. D-Fructose 1,6-bisphosphate <=> Glycerone phosphate + D-Glyceraldehyde 3-phosphate (R01068, EC 4.1.2.13). Catalysed by fructose-bisphosphate aldolase, class II: fbaA (E3227_05250).

## Further reactions
- L-Threonine => 2-Oxobutanoate. L-Threonine <=> 2-Oxobutanoate + Ammonia (R00996, EC 4.3.1.19). Catalysed by threonine dehydratase: ilvA (E3227_07695).
- L-Methionine => S-Adenosyl-L-methionine. Orthophosphate + Diphosphate + S-Adenosyl-L-methionine <=> ATP + L-Methionine + H2O (R00177, EC 2.5.1.6). Catalysed by S-adenosylmethionine synthetase: E3227_08980.
- O-Phospho-L-homoserine => L-Threonine. O-Phospho-L-homoserine + H2O <=> L-Threonine + Orthophosphate (R01466, EC 4.2.3.1). Catalysed by threonine synthase: E3227_07290.
- L-Arogenate => L-Phenylalanine. L-Arogenate <=> L-Phenylalanine + H2O + CO2 (R00691, EC 4.2.1.51). Catalysed by prephenate dehydratase: pheA.
- D-Ribose 5-phosphate => 5-Phospho-alpha-D-ribose 1-diphosphate. ATP + D-Ribose 5-phosphate <=> AMP + 5-Phospho-alpha-D-ribose 1-diphosphate (R01049, EC 2.7.6.1). Catalysed by ribose-phosphate pyrophosphokinase: E3227_00315.
- Pyruvate => Oxaloacetate. ATP + Pyruvate + HCO3- <=> ADP + Orthophosphate + Oxaloacetate (R00344, EC 6.4.1.1). Catalysed by pyruvate carboxylase: E3227_01790.
- 3-Methyl-2-oxobutanoic acid => alpha-Isopropylmalate. alpha-Isopropylmalate + CoA <=> Acetyl-CoA + 3-Methyl-2-oxobutanoic acid + H2O (R01213, EC 2.3.3.13). Catalysed by 2-isopropylmalate synthase: leuA (E3227_03375).
- alpha-Isopropylmalate => (2R,3S)-3-Isopropylmalate. (2R,3S)-3-Isopropylmalate <=> alpha-Isopropylmalate (R10170, EC 4.2.1.33). Catalysed by 3-isopropylmalate/(R)-2-methylmalate dehydratase large subunit: leuC; 3-isopropylmalate/(R)-2-methylmalate dehydratase small subunit: leuD.
- (2R,3S)-3-Isopropylmalate => 4-Methyl-2-oxopentanoate. (2R,3S)-3-Isopropylmalate + NAD+ <=> 4-Methyl-2-oxopentanoate + CO2 + NADH + H+ (R10052, EC 1.1.1.85). Catalysed by 3-isopropylmalate dehydrogenase: E3227_10155.
- L-Aspartate => L-Asparagine. ATP + L-Aspartate + L-Glutamine + H2O <=> AMP + Diphosphate + L-Asparagine + L-Glutamate (R00578, EC 6.3.5.4). Catalysed by asparagine synthase (glutamine-hydrolysing): asnB (E3227_07420).
- L-Glutamate => L-Glutamine. ATP + L-Glutamate + Ammonia <=> ADP + Orthophosphate + L-Glutamine (R00253, EC 6.3.1.2). Catalysed by glutamine synthetase: glnA (E3227_01725), glnA (E3227_07270), glnA (E3227_07325).
- L-Glutamine => L-Glutamate. 2 L-Glutamate + NADP+ <=> L-Glutamine + 2-Oxoglutarate + NADPH + H+ (R00114, EC 1.4.1.13). Catalysed by glutamate synthase (NADPH) large chain: gltB (E3227_01715); glutamate synthase (NADPH) small chain: E3227_01720.
- Glycine <=> L-Serine. 5,10-Methylenetetrahydrofolate + Glycine + H2O <=> Tetrahydrofolate + L-Serine (R00945, EC 2.1.2.1). Catalysed by glycine hydroxymethyltransferase: E3227_11380.
- L-Serine => Pyruvate. L-Serine <=> Pyruvate + Ammonia (R00220, EC 4.3.1.17, 4.3.1.19). Catalysed by L-serine dehydratase: E3227_08800; threonine dehydratase: ilvA.
- 2-Oxoglutarate <=> L-Glutamate. L-Alanine + 2-Oxoglutarate <=> Pyruvate + L-Glutamate (R00258, EC 2.6.1.2). Catalysed by alanine-synthesizing transaminase: E3227_05065.
- (S)-1-Pyrroline-5-carboxylate => L-Proline. L-Proline + NAD+ <=> (S)-1-Pyrroline-5-carboxylate + NADH + H+ (R01248, EC 1.5.1.2). Catalysed by pyrroline-5-carboxylate reductase: proC.
- O-Phospho-L-serine => L-Cysteine. O-Phospho-L-serine + Hydrogen sulfide <=> L-Cysteine + Orthophosphate (R07274, EC 2.5.1.47). Catalysed by cysteine synthase: cysK.
- L-Histidinol => L-Histidine. L-Histidinol + 2 NAD+ + H2O <=> L-Histidine + 2 NADH + 2 H+ (R01158, EC 1.1.1.23). Catalysed by histidinol dehydrogenase: hisD.
- L-Leucine <=> 4-Methyl-2-oxopentanoate. L-Leucine + 2-Oxoglutarate <=> 4-Methyl-2-oxopentanoate + L-Glutamate (R01090, EC 2.6.1.42). Catalysed by branched-chain amino acid aminotransferase: E3227_07400.

Name of this pathway: Biosynthesis of amino acids - Corynebacterium sanguinis
KEGG pathway csan01230
Class: Pathway map

This map presents a modular architecture of the biosynthesis pathways of twenty amino acids, which may be viewed as consisting of the core part and its extensions. The core part is the KEGG module for conversion of three-carbon compounds from glyceraldehyde-3P to pyruvate, together with the pathways around serine and glycine. This KEGG module is the most conserved one in the KEGG MODULE database and is found in almost all the completely sequenced genomes. The extensions are the pathways containing the reaction modules RM001, RM033, RM032, and RM002 for biosynthesis of branched-chain amino acids (left) and basic amino acids (bottom), and the pathways for biosynthesis of histidine and aromatic amino acids (top right). It is interesting to note that the so-called essential amino acids that cannot be synthesized in human and other organisms generally appear in these extensions. Furthermore, the bottom extension of basic amino acids appears to be most divergent containing multiple pathways for lysine biosynthesis and multiple gene sets for arginine biosynthesis.

## Modules complete in this genome
- Valine/isoleucine biosynthesis, pyruvate => valine / 2-oxobutanoate => isoleucine (M00019)
- Serine biosynthesis, glycerate-3P => serine (M00020)
- Cysteine biosynthesis, serine => cysteine (M00021)
- Tryptophan biosynthesis, chorismate => tryptophan (M00023)
- Histidine biosynthesis, PRPP => histidine (M00026)
- Ornithine biosynthesis, glutamate => ornithine (M00028)
- Citrate cycle, first carbon oxidation, oxaloacetate => 2-oxoglutarate (M00010)
- Glycolysis, core module involving three-carbon compounds (M00002)
- PRPP biosynthesis, ribose-5P => PRPP (M00005)
- Pentose phosphate pathway, non-oxidative phase, fructose-6P => ribose-5P (M00007)
- Proline biosynthesis, glutamate => proline (M00015)
- Lysine biosynthesis, succinyl-DAP pathway, aspartate => lysine (M00016)
- Methionine biosynthesis, aspartate => homoserine => methionine (M00017)
- Threonine biosynthesis, aspartate => homoserine => threonine (M00018)
- Isoleucine biosynthesis, threonine => 2-oxobutanoate => isoleucine (M00570)
- Leucine biosynthesis, 2-oxoisovalerate => 2-oxoisocaproate (M00432)
- Arginine biosynthesis, ornithine => arginine (M00844)
